One subsystem of 28132.5 (emmamglass/PATHGENN), a genome-scale metabolic model of Prevotella melaninogenica: 4 reactions and 10 genes.
The model file names no subsystems; reactions are grouped by the subsystem or pathway that their identifiers have in BiGG, VMH, KEGG or MetaCyc, so a group may be only a fragment of its pathway.
Gene identifiers with a prefix, such as pmz:HMPREF0659_A6712, appear to be sequence matches in KEGG and can belong to other species.

1. Aminomethyltransferase, EC 1.4.4.2, 1.8.1.4, 2.1.2.10
   NAD + Glycine + Tetrahydrofolate ⇌ NADH + CO2 + NH3 + 5-10-Methylenetetrahydrofolate  (cytosol)
   Genes: pmz:HMPREF0659_A6712 or pmz:HMPREF0659_A6711 or pmz:HMPREF0659_A6708 or pmz:HMPREF0659_A6709 or pmz:HMPREF0659_A6710

2. Phosphoglycolate Phosphatase, Glyoxysomal, EC 3.1.3.18
   2-Phosphoglycolate + H2O → Glycolate + Phosphate  (cytosol)
   Genes: pmz:HMPREF0659_A6736 or pmz:HMPREF0659_A7196

3. (S)-2-Hydroxy-Acid Oxidase, EC 1.1.3.15
   O2 + Glycolate → Glyoxalate + H2O2  (cytosol)
   Genes: magq:MGMAQ_0552 or dms:E8L03_10965

4. Glycolate dehydrogenase (NAD), EC 1.1.1.26, 1.1.1.29, 1.1.99.14
   NAD + Glycolate ⇌ NADH + Glyoxalate + H+  (cytosol)
   Genes: pmz:HMPREF0659_A7303

Subsystem: Glyoxylate and dicarboxylate metabolism